One subsystem of Bifidobacterium_longum_NCC2705_SEED_model (dengxiao01/model_contorl), a genome-scale metabolic model of Bifidobacterium longum NCC2705: 1 reaction.
The model file names no subsystems; reactions are grouped by the subsystem or pathway that their identifiers have in BiGG, VMH, KEGG or MetaCyc, so a group may be only a fragment of its pathway.

Boundary reactions, extracellular region, both ways: sulfate.

Subsystem: Transport, Endoplasmic Reticular